A KEGG organism pathway
Organism: Vibrio cholerae O1 El Tor FJ147 (Prokaryotes > Bacteria > other Gammaproteobacteria > Vibrio)
Projected from a reference pathway through KEGG orthologs, so not all of it need apply to this organism.

Reaction sequence 1
1. Acetyl-CoA + Oxaloacetate <=> Citrate. Citrate + CoA <=> Acetyl-CoA + H2O + Oxaloacetate (R00351, EC 2.3.3.1). Catalysed by citrate synthase: gltA (IR04_15600).
2. Citrate <=> Isocitrate. Citrate <=> cis-Aconitate + H2O (R01325, EC 4.2.1.3). Catalysed by aconitate hydratase 2 / 2-methylisocitrate dehydratase: IR04_07970. Then: Isocitrate <=> cis-Aconitate + H2O (R01900, EC 4.2.1.3). Catalysed by aconitate hydratase 2 / 2-methylisocitrate dehydratase: IR04_07970. Alternatively: Citrate <=> Isocitrate (R01324, EC 4.2.1.3). Catalysed by aconitate hydratase 2 / 2-methylisocitrate dehydratase: IR04_07970.
3. Isocitrate => 2-Oxoglutarate. Isocitrate + NADP+ <=> Oxalosuccinate + NADPH + H+ (R01899, EC 1.1.1.42). Catalysed by isocitrate dehydrogenase: IR04_11030. Then: Oxalosuccinate <=> 2-Oxoglutarate + CO2 (R00268, EC 1.1.1.42). Catalysed by isocitrate dehydrogenase: IR04_11030. Alternatively: Isocitrate + NADP+ <=> 2-Oxoglutarate + CO2 + NADPH + H+ (R00267, EC 1.1.1.42). Catalysed by isocitrate dehydrogenase: IR04_11030.
4. 2-Oxoglutarate + Enzyme N6-(lipoyl)lysine => [Dihydrolipoyllysine-residue succinyltransferase] S-succinyldihydrolipoyllysine. 2-Oxoglutarate + Thiamin diphosphate <=> 3-Carboxy-1-hydroxypropyl-ThPP + CO2 (R00621, EC 1.2.4.2). Catalysed by 2-oxoglutarate dehydrogenase E1 component: IR04_15570. Then: 3-Carboxy-1-hydroxypropyl-ThPP + Enzyme N6-(lipoyl)lysine <=> [Dihydrolipoyllysine-residue succinyltransferase] S-succinyldihydrolipoyllysine + Thiamin diphosphate (R03316, EC 1.2.4.2). Catalysed by 2-oxoglutarate dehydrogenase E1 component: IR04_15570. Alternatively: 2-Oxoglutarate + Enzyme N6-(lipoyl)lysine <=> [Dihydrolipoyllysine-residue succinyltransferase] S-succinyldihydrolipoyllysine + CO2 (R01700, EC 1.2.4.2). Catalysed by 2-oxoglutarate dehydrogenase E1 component: IR04_15570.
5. [Dihydrolipoyllysine-residue succinyltransferase] S-succinyldihydrolipoyllysine <=> Succinyl-CoA + Enzyme N6-(dihydrolipoyl)lysine. Succinyl-CoA + Enzyme N6-(dihydrolipoyl)lysine <=> CoA + [Dihydrolipoyllysine-residue succinyltransferase] S-succinyldihydrolipoyllysine (R02570, EC 2.3.1.61). Catalysed by 2-oxoglutarate dehydrogenase E2 component (dihydrolipoamide succinyltransferase): IR04_15565.
6. Enzyme N6-(dihydrolipoyl)lysine <=> Enzyme N6-(lipoyl)lysine. Enzyme N6-(dihydrolipoyl)lysine + NAD+ <=> Enzyme N6-(lipoyl)lysine + NADH + H+ (R07618, EC 1.8.1.4). Catalysed by dihydrolipoyl dehydrogenase: IR04_18270, IR04_17140.
7. Succinyl-CoA <=> Succinate. ATP + Succinate + CoA <=> ADP + Orthophosphate + Succinyl-CoA (R00405, EC 6.2.1.5). Catalysed by succinyl-CoA synthetase alpha subunit: IR04_15555; succinyl-CoA synthetase beta subunit: sucC (IR04_15560).
8. Succinate <=> Fumarate. Quinone + Succinate <=> Hydroquinone + Fumarate (R02164, EC 1.3.5.1). Catalysed by succinate dehydrogenase flavoprotein subunit: sdhA (IR04_15580); succinate dehydrogenase iron-sulfur subunit: sdhB (IR04_15575); succinate dehydrogenase cytochrome b subunit: IR04_15590; succinate dehydrogenase membrane anchor subunit: sdhD (IR04_15585); succinate dehydrogenase flavoprotein subunit: IR04_18340; succinate dehydrogenase iron-sulfur subunit: IR04_18345; succinate dehydrogenase subunit C: IR04_18350; succinate dehydrogenase subunit D: IR04_18355.
9. Fumarate <=> (S)-Malate. (S)-Malate <=> Fumarate + H2O (R01082, EC 4.2.1.2). Catalysed by fumarate hydratase, class I: IR04_11815; fumarate hydratase, class II: aspA (IR04_13080).
10. (S)-Malate <=> Oxaloacetate. (S)-Malate + NAD+ <=> Oxaloacetate + NADH + H+ (R00342, EC 1.1.1.37). Catalysed by malate dehydrogenase: IR04_07130.

Reaction sequence 2
1. Pyruvate + Thiamin diphosphate => 2-(alpha-Hydroxyethyl)thiamine diphosphate. Pyruvate + Thiamin diphosphate <=> 2-(alpha-Hydroxyethyl)thiamine diphosphate + CO2 (R00014, EC 1.2.4.1). Catalysed by pyruvate dehydrogenase E1 component: aceE (IR04_17150).
2. 2-(alpha-Hydroxyethyl)thiamine diphosphate + Enzyme N6-(lipoyl)lysine <=> [Dihydrolipoyllysine-residue acetyltransferase] S-acetyldihydrolipoyllysine + Thiamin diphosphate (R03270, EC 1.2.4.1). Catalysed by pyruvate dehydrogenase E1 component: aceE.
3. [Dihydrolipoyllysine-residue acetyltransferase] S-acetyldihydrolipoyllysine <=> Acetyl-CoA + Enzyme N6-(dihydrolipoyl)lysine. Acetyl-CoA + Enzyme N6-(dihydrolipoyl)lysine <=> CoA + [Dihydrolipoyllysine-residue acetyltransferase] S-acetyldihydrolipoyllysine (R02569, EC 2.3.1.12). Catalysed by pyruvate dehydrogenase E2 component (dihydrolipoyllysine-residue acetyltransferase): aceF (IR04_17145).
* Alternative to steps 1-3: Pyruvate => Acetyl-CoA. Pyruvate + CoA + NAD+ <=> Acetyl-CoA + CO2 + NADH + H+ (R00209, EC 1.2.1.104). Catalysed by pyruvate dehydrogenase E1 component: aceE; dihydrolipoyl dehydrogenase: IR04_18270, IR04_17140; pyruvate dehydrogenase E2 component (dihydrolipoyllysine-residue acetyltransferase): aceF. Alternatively: 2 Reduced ferredoxin + Acetyl-CoA + CO2 + 2 H+ <=> 2 Oxidized ferredoxin + Pyruvate + CoA (R01196, EC 1.2.7.1). Catalysed by pyruvate-ferredoxin/flavodoxin oxidoreductase: IR04_02205. Alternatively: Pyruvate + CoA + Oxidized flavodoxin <=> Acetyl-CoA + CO2 + Reduced flavodoxin (R10866, EC 1.2.8.1). Catalysed by pyruvate-ferredoxin/flavodoxin oxidoreductase: IR04_02205.
4. Enzyme N6-(dihydrolipoyl)lysine <=> Enzyme N6-(lipoyl)lysine. Reaction R07618 (IR04_18270, IR04_17140), as in step 6 of reaction sequence 1.

Further reactions
* Oxaloacetate => Phosphoenolpyruvate. ATP + Oxaloacetate <=> ADP + Phosphoenolpyruvate + CO2 (R00341, EC 4.1.1.49). Catalysed by phosphoenolpyruvate carboxykinase (ATP): IR04_18735.

The pathway described above: Citrate cycle (TCA cycle) - Vibrio cholerae O1 El Tor FJ147
KEGG pathway vcf00020
Class: Metabolism > Carbohydrate metabolism

The citrate cycle (TCA cycle, Krebs cycle) is an important aerobic pathway for the final steps of the oxidation of carbohydrates and fatty acids. The cycle starts with acetyl-CoA, the activated form of acetate, derived from glycolysis and pyruvate oxidation for carbohydrates and from beta oxidation of fatty acids. The two-carbon acetyl group in acetyl-CoA is transferred to the four-carbon compound of oxaloacetate to form the six-carbon compound of citrate. In a series of reactions two carbons in citrate are oxidized to CO2 and the reaction pathway supplies NADH for use in the oxidative phosphorylation and other metabolic processes. The pathway also supplies important precursor metabolites including 2-oxoglutarate. At the end of the cycle the remaining four-carbon part is transformed back to oxaloacetate. According to the genome sequence data, many organisms seem to lack genes for the full cycle, but contain genes for specific segments.

Modules complete in this genome
* Citrate cycle, first carbon oxidation, oxaloacetate => 2-oxoglutarate (M00010)
* Citrate cycle, second carbon oxidation, 2-oxoglutarate => oxaloacetate (M00011)
* Gluconeogenesis, oxaloacetate => fructose-6P (M00003)
* Citrate cycle (TCA cycle, Krebs cycle) (M00009)
* Pyruvate oxidation, pyruvate => acetyl-CoA (M00307)
* Methylcitrate cycle (M00982)
